Galactose metabolism in Enterococcus faecalis B1586
Subsystem of AGORA2 Enterococcus faecalis B1586, a genome-scale metabolic model of Enterococcus faecalis B1586, version 2.01. It holds 8 reactions and 13 genes.

1. galactose-6-phosphate isomerase (GAL6PI), EC 5.3.1.26
   6-Phospho-D-galactose ⇌ D-Tagatose 6-phosphate  (cytosol)
   Genes: S99_RS18305 or S99_RS18300

2. b-galactosidase (LACZ), EC 3.2.1.23
   H2O + Lactose → D-Galactose + D-glucose  (cytosol)
   Genes: S99_RS18165

3. Galactokinase (GALK), EC 2.7.1.6
   ATP + D-Galactose → ADP + D-galactopyranose 1-phosphate + H+  (cytosol)
   Genes: S99_RS14630

4. Galactose-1-Phosphate Uridylyltransferase (GALT), EC 2.7.7.10, 2.7.7.64
   D-galactopyranose 1-phosphate + H+ + UTP ⇌ Diphosphate + UDP-D-galactose(2-)  (cytosol)
   Genes: S99_RS06540 or S99_RS14640

5. UDPglucose 4-Epimerase (UDPG4E), EC 5.1.3.2
   UDPglucose ⇌ UDP-D-galactose(2-)  (cytosol)
   Genes: S99_RS14635 or S99_RS12530 or S99_RS06545 or S99_RS04075

6. UDPglucose-Hexose-1-Phosphate Uridylyltransferase (UGLT), EC 2.7.7.12
   D-galactopyranose 1-phosphate + UDPglucose ⇌ D-Glucose 1-phosphate + UDP-D-galactose(2-)  (cytosol)

7. UTP-Glucose-1-Phosphate Uridylyltransferase (GALU), EC 2.7.7.9
   D-Glucose 1-phosphate + H+ + UTP ⇌ Diphosphate + UDPglucose  (cytosol)
   Genes: S99_RS17890

8. Tagatose-bisphosphate aldolase (TGBPA), EC 4.1.2.40
   D-Tagatose 1,6-biphosphate ⇌ Dihydroxyacetone phosphate + Glyceraldehyde 3-phosphate  (cytosol)
   Genes: S99_RS12780 or S99_RS18175